gapfilled_cpd00009_c0 (C-CoMP-STC/GEM-mit1002): Glycine, serine and threonine metabolism
Organism: an organism or community that the file does not name
25 reactions and 33 genes.
The model file names no subsystems; reactions are grouped by the subsystem or pathway that their identifiers have in BiGG, VMH, KEGG or MetaCyc, so a group may be only a fragment of its pathway.

1. ATP:L-aspartate 4-phosphotransferase (rxn00337_c0), EC 2.7.2.4
   ATP + L-Aspartate <=> ADP + 4-Phospho-L-aspartate  (cytosol)
   Genes: 756 or 2982

2. L-Aspartate-4-semialdehyde:NADP+ oxidoreductase (phosphorylating) (rxn01643_c0), EC 1.2.1.11
   NADPH + H+ + 4-Phospho-L-aspartate => NADP + Phosphate + L-Aspartate4-semialdehyde  (cytosol)
   Genes: 2446 or 1308

3. L-Homoserine:NAD+ oxidoreductase (rxn01301_c0), EC 1.1.1.3
   NAD + L-Homoserine <=> NADH + H+ + L-Aspartate4-semialdehyde  (cytosol)
   Genes: 2982

4. L-Homoserine:NADP+ oxidoreductase (rxn01302_c0), EC 1.1.1.3
   NADP + L-Homoserine <=> NADPH + H+ + L-Aspartate4-semialdehyde  (cytosol)
   Genes: 2982

5. Aminoacetone:oxygen oxidoreductase(deaminating)(flavin-containing) (rxn01833_c0), EC 1.4.3.21, 1.4.3.4
   H2O + O2 + Aminoacetone => NH3 + H2O2 + 2-Oxopropanal  (cytosol)
   Genes: 2596

6. ATP:L-homoserine O-phosphotransferase (rxn01300_c0), EC 2.7.1.39
   ATP + L-Homoserine => ADP + H+ + O-Phospho-L-homoserine  (cytosol)
   Genes: 2981

7. O-phospho-L-homoserine phosphate-lyase (adding water;L-threonine-forming) (rxn01069_c0), EC 4.2.3.1, 4.2.99.2
   H2O + O-Phospho-L-homoserine => Phosphate + L-Threonine  (cytosol)
   Genes: 2980

8. L-threonine ammonia-lyase (2-oxobutanoate-forming) (rxn00737_c0), EC 4.3.1.19
   L-Threonine => NH3 + 2-Oxobutyrate  (cytosol)
   Genes: 3919

9. L-Threonine:NAD+ oxidoreductase (rxn01068_c0), EC 1.1.1.103
   NAD + L-Threonine <=> NADH + H+ + L-2-Amino-acetoacetate  (cytosol)
   Genes: 60

10. O-phospho-L-serine phosphohydrolase (rxn00420_c0), EC 3.1.3.3
   H2O + phosphoserine => Phosphate + L-Serine  (cytosol)
   Genes: 2618

11. L-serine ammonia-lyase (rxn00165_c0), EC 4.2.1.13, 4.3.1.17, 4.3.1.19
   L-Serine => NH3 + Pyruvate  (cytosol)
   Genes: (1927 and 1927) or 3333 or 3919

12. L-Serine:pyruvate aminotransferase (rxn00422_c0), EC 2.6.1.51
   Pyruvate + L-Serine <=> L-Alanine + Hydroxypyruvate  (cytosol)
   Genes: 1940 or 1527

13. 5,10-Methylenetetrahydrofolate:glycine hydroxymethyltransferase (rxn00692_c0), EC 2.1.2.1
   H2O + Glycine + 5-10-Methylenetetrahydrofolate <=> L-Serine + Tetrahydrofolate  (cytosol)
   Genes: 536 or 2612

14. L-serine hydro-lyase [adding 1-C-(indol-3-yl)glycerol 3-phosphate; L-tryptophan and glyceraldehyde-3-phosphate-forming] (rxn01964_c0), EC 4.2.1.20
   L-Serine + Indoleglycerol phosphate => H2O + L-Tryptophan + Glyceraldehyde3-phosphate  (cytosol)
   Genes: 1373 and 1372

15. L-serine hydro-lyase (adding homocysteine; L-cystathionine-forming) (rxn15167_c0), EC 4.2.1.22
   L-Serine + Homocysteine <=> H2O + (2R)-2-azaniumyl-4-{[(2R)-2-azaniumyl-2-carboxylatoethyl]sulfanyl}butanoate  (cytosol)

16. S-aminomethyldihydrolipoylprotein:(6S)-tetrahydrofolate aminomethyltransferase (ammonia-forming) (rxn06600_c0), EC 2.1.2.10
   Tetrahydrofolate + S-Aminomethyldihydrolipoylprotein => NH3 + 5-10-Methylenetetrahydrofolate + Dihydrolipolprotein  (cytosol)
   Genes: 2871 and 2872

17. glycine:lipoylprotein oxidoreductase (decarboxylating and acceptor-aminomethylating) (rxn06377_c0), EC 1.4.4.2
   Glycine + H+ + Lipoylprotein => CO2 + S-Aminomethyldihydrolipoylprotein  (cytosol)
   Genes: 2870

18. 3-Phospho-D-glycerate:NAD+ 2-oxidoreductase (rxn01101_c0), EC 1.1.1.95
   NAD + 3-Phosphoglycerate <=> NADH + H+ + 3-Phosphonooxypyruvate  (cytosol)
   Genes: 2890 or 3933 or 3054

19. 3-Phosphoserine:2-oxoglutarate aminotransferase (rxn02914_c0), EC 2.6.1.52
   2-Oxoglutarate + phosphoserine <=> L-Glutamate + 3-Phosphonooxypyruvate  (cytosol)
   Genes: 2107

20. Glycine:2-oxoglutarate aminotransferase (rxn00275_c0), EC 2.6.1.4, 2.6.1.44
   2-Oxoglutarate + Glycine <=> L-Glutamate + Glyoxalate  (cytosol)

21. choline dehydrogenase (rxn10770_c0), EC 1.1.1.1
   NAD + Choline <=> NADH + H+ + Betaine aldehyde  (cytosol)
   Genes: 2808 or 616 or 1394 or 3149 or 358 or 1446

22. p-cumic alcohol:NAD+ oxidoreductase (rxn01867_c0), EC 1.2.1.8
   H2O + NAD + Betaine aldehyde => NADH + 2 H+ + BET  (cytosol)
   Genes: 2807

23. p-Cumic alcohol:NADP+ oxidoreductase (rxn01868_c0), EC 1.2.1.8
   H2O + NADP + Betaine aldehyde => NADPH + 2 H+ + BET  (cytosol)
   Genes: 2807

24. Acetyl-CoA:glycine C-acetyltransferase (rxn00274_c0), EC 2.3.1.29
   Acetyl-CoA + Glycine => CoA + L-2-Amino-acetoacetate  (cytosol)
   Genes: 59

25. glycine:oxygen oxidoreductase (deaminating) (rxn00269_c0), EC 1.4.3.19, 1.4.3.2, 1.4.3.3
   H2O + O2 + Glycine => NH3 + H2O2 + Glyoxalate  (cytosol)

Genes: 2807, 1927, 3333, 3919, 756, 2982, 536, 2612, 2596, 2446, 1308, 1940, 1527, 2981, 2618, 2980, 2870, 2890, 3933, 3054, 2871, 2872, 60, 2808, 616, 1394, 3149, 358, 1446, 1373, 1372, 59, 2107